One subsystem of SRR9220662.asm1 (Gibbons-Lab/2021_microbiome_course_data), a genome-scale metabolic model of an organism or community that the file does not name: 5 reactions and 6 genes.
The model file names no subsystems; reactions are grouped by the subsystem or pathway that their identifiers have in BiGG, VMH, KEGG or MetaCyc, so a group may be only a fragment of its pathway.

- Deamino-NAD+ + H2O => AMP + 2 H+ + Nicotinate D-ribonucleotide in the cytosol. Deamino-NAD+ nucleotidohydrolase (EC 3.6.1.22, 3.6.1.9), encoded by k141_177_11.
- H2O + Nicotinate D-ribonucleotide => Nicotinate D-ribonucleoside + Phosphate in the cytosol. 5'-nucleotidase (EC 3.1.3.-, 3.1.3.5), encoded by k141_118_255 or k141_125_111 or k141_64_193.
- ATP + Deamino-NAD+ + L-Glutamine + H2O => AMP + L-Glutamate + H+ + NAD+ + Diphosphate in the cytosol. Nicotinate-mononucleotide adenylyltransferase (EC 6.3.5.1), encoded by k141_197_129.
- H2O + NMN => Phosphate + N Ribosylnicotinamide in the cytosol. Nicotinamide ribonucleotide phosphohydrolase (EC 3.1.3.-, 3.1.3.5), encoded by k141_118_255 or k141_125_111 or k141_64_193.
- Phosphate + N Ribosylnicotinamide <=> H+ + Nicotinamide + Alpha-D-Ribose 1-phosphate in the cytosol. Purine nucleoside phosphorylase (EC 2.4.2.1), encoded by k141_73_219.

Genes: k141_177_11, k141_197_129, k141_118_255, k141_125_111, k141_64_193, k141_73_219

Subsystem: NAD Metabolism